# Metabolic pathways - Pyrgilauda ruficollis (rufous-necked snowfinch) (part 3 of 14)
KEGG pathway pruf01100
Organism: Pyrgilauda ruficollis (rufous-necked snowfinch) (Eukaryotes > Animals > Birds > Passeriformes)
The steps and any description are KEGG's general ones. This genome's genes are matched to them by orthology.

Deoxyribonucleotide biosynthesis, ADP/GDP/CDP/UDP => dATP/dGTP/dCTP/dUTP (module M00053, complete in this genome):
2. dADP <=> dATP. ATP + dADP <=> ADP + dATP (R01137, EC 2.7.4.6). Catalysed by nucleoside-diphosphate kinase: 121350665, NME3 (121350667), NME7 (121351550), 121355072, 121363814, 121363890; adenylate/nucleoside-diphosphate kinase: AK9 (121359296).
3. New starting compound: GDP <=> dGDP. dGDP + Thioredoxin disulfide + H2O <=> GDP + Thioredoxin (R02019, EC 1.17.4.1). Catalysed by ribonucleoside-diphosphate reductase subunit M1: RRM1; ribonucleoside-diphosphate reductase subunit M2: RRM2B, RRM2.
4. dGDP <=> dGTP. ATP + dGDP <=> ADP + dGTP (R01857, EC 2.7.4.6). Catalysed by nucleoside-diphosphate kinase: 121350665, NME3, NME7, 121355072, 121363814, 121363890; adenylate/nucleoside-diphosphate kinase: AK9.
5. New starting compound: CDP <=> dCDP. dCDP + Thioredoxin disulfide + H2O <=> Thioredoxin + CDP (R02024, EC 1.17.4.1). Catalysed by ribonucleoside-diphosphate reductase subunit M1: RRM1; ribonucleoside-diphosphate reductase subunit M2: RRM2B, RRM2.
6. dCDP <=> dCTP. ATP + dCDP <=> ADP + dCTP (R02326, EC 2.7.4.6). Catalysed by nucleoside-diphosphate kinase: 121350665, NME3, NME7, 121355072, 121363814, 121363890; adenylate/nucleoside-diphosphate kinase: AK9.
7. New starting compound: UDP <=> dUDP. dUDP + Thioredoxin disulfide + H2O <=> Thioredoxin + UDP (R02018, EC 1.17.4.1). Catalysed by ribonucleoside-diphosphate reductase subunit M1: RRM1; ribonucleoside-diphosphate reductase subunit M2: RRM2B, RRM2.
8. dUDP <=> dUTP. ATP + dUDP <=> ADP + dUTP (R02331, EC 2.7.4.6). Catalysed by nucleoside-diphosphate kinase: 121350665, NME3, NME7, 121355072, 121363814, 121363890; adenylate/nucleoside-diphosphate kinase: AK9.

Citrate cycle, first carbon oxidation, oxaloacetate => 2-oxoglutarate (module M00010, complete in this genome):
1. Oxaloacetate + Acetyl-CoA <=> Citrate. Citrate + CoA <=> Acetyl-CoA + H2O + Oxaloacetate (R00351, EC 2.3.3.1). Catalysed by citrate synthase: CS (121358953).
2. Citrate <=> Isocitrate. Citrate <=> cis-Aconitate + H2O (R01325, EC 4.2.1.3). Catalysed by aconitate hydratase: ACO2 (121361153), ACO1 (121363764). Then: Isocitrate <=> cis-Aconitate + H2O (R01900, EC 4.2.1.3). Catalysed by aconitate hydratase: ACO2, ACO1. Alternatively: Citrate <=> Isocitrate (R01324, EC 4.2.1.3). Catalysed by aconitate hydratase: ACO2, ACO1.
3. Isocitrate <=> 2-Oxoglutarate. Isocitrate + NADP+ <=> Oxalosuccinate + NADPH + H+ (R01899, EC 1.1.1.42). Catalysed by isocitrate dehydrogenase: IDH2 (121352229), IDH1 (121356450). Then: Oxalosuccinate <=> 2-Oxoglutarate + CO2 (R00268, EC 1.1.1.42). Catalysed by isocitrate dehydrogenase: IDH2, IDH1. Alternatively: Isocitrate + NADP+ <=> 2-Oxoglutarate + CO2 + NADPH + H+ (R00267, EC 1.1.1.42). Catalysed by isocitrate dehydrogenase: IDH2, IDH1. Alternatively: Isocitrate + NAD+ <=> 2-Oxoglutarate + CO2 + NADH + H+ (R00709, EC 1.1.1.41). Catalysed by isocitrate dehydrogenase (NAD+): IDH3B (121356934), IDH3A (121365480).

Heparan sulfate degradation (module M00078, complete in this genome):
1. Heparan sulfate <=> (GlcA)2 (GlcN)1 (GlcNAc)1 (LIdoA)1 (S)4. Heparan sulfate + H2O <=> Heparan sulfate + G13034 (R07811, EC 3.2.1.166, 3.2.1.-). Catalysed by heparanase: HPSE (121360463); heparanase 2: HPSE2 (121350354).
2. (GlcA)2 (GlcN)1 (GlcNAc)1 (LIdoA)1 (S)4 <=> (GlcA)2 (GlcN)1 (GlcNAc)1 (LIdoA)1 (S)3. G13034 + H2O <=> G13035 + Sulfate (R07812, EC 3.1.6.13). Catalysed by iduronate 2-sulfatase: IDS (121363238).
3. (GlcA)2 (GlcN)1 (GlcNAc)1 (LIdoA)1 (S)3 <=> (GlcA)2 (GlcN)1 (GlcNAc)1 (S)3. G13035 + H2O <=> G13036 + L-Iduronic acid (R07813, EC 3.2.1.76). Catalysed by L-iduronidase: IDUA (121355383).
4. (GlcA)2 (GlcN)1 (GlcNAc)1 (S)3 <=> (GlcA)2 (GlcN)1 (GlcNAc)1 (S)2. G13036 + H2O <=> G13037 + Sulfate (R07814, EC 3.10.1.1). Catalysed by N-sulfoglucosamine sulfohydrolase: SGSH (121363415).
5. (GlcA)2 (GlcN)1 (GlcNAc)1 (S)2 <=> (GlcA)2 (GlcNAc)2 (S)2. Acetyl-CoA + G13037 <=> CoA + G13038 (R07815, EC 2.3.1.78). Catalysed by heparan-alpha-glucosaminide N-acetyltransferase: HGSNAT (121360189).
6. (GlcA)2 (GlcNAc)2 (S)2 <=> (GlcA)2 (GlcNAc)1 (S)2. G13038 + H2O <=> G13039 + N-Acetyl-D-glucosamine (R07816, EC 3.2.1.50). Catalysed by alpha-N-acetylglucosaminidase: NAGLU (121351132).
7. (GlcA)2 (GlcNAc)1 (S)2 <=> (GlcA)2 (GlcNAc)1 (S)1. Reaction R07817. No gene is listed for this step.
8. (GlcA)2 (GlcNAc)1 (S)1 <=> (GlcA)1 (GlcNAc)1 (S)1. G13040 + H2O <=> G09660 + D-Glucuronate (R07818, EC 3.2.1.31). Catalysed by beta-glucuronidase: GUSB.
9. (GlcA)1 (GlcNAc)1 (S)1 <=> (GlcA)1 (GlcNAc)1. G09660 + H2O <=> G02632 + Sulfate (R07819, EC 3.1.6.14). Catalysed by N-acetylglucosamine-6-sulfatase: GNS (121352584).

beta-Oxidation, peroxisome, VLCFA (module M00861, complete in this genome):
1. (6Z,9Z,12Z,15Z,18Z,21Z)-Tetracosahexaenoyl-CoA => (2E,6Z,9Z,12Z,15Z,18Z,21Z)-Tetracosaheptaenoyl-CoA. (6Z,9Z,12Z,15Z,18Z,21Z)-Tetracosahexaenoyl-CoA + Oxygen <=> (2E,6Z,9Z,12Z,15Z,18Z,21Z)-Tetracosaheptaenoyl-CoA + Hydrogen peroxide (R07934, EC 1.3.3.6). Catalysed by acyl-CoA oxidase: ACOX1, ACOX3.
2. (2E,6Z,9Z,12Z,15Z,18Z,21Z)-Tetracosaheptaenoyl-CoA => (3R,6Z,9Z,12Z,15Z,18Z,21Z)-3-Hydroxytetracosahexaenoyl-CoA. (3R,6Z,9Z,12Z,15Z,18Z,21Z)-3-Hydroxytetracosahexaenoyl-CoA <=> (2E,6Z,9Z,12Z,15Z,18Z,21Z)-Tetracosaheptaenoyl-CoA + H2O (R07935, EC 4.2.1.119). Catalysed by (3R)-3-hydroxyacyl-CoA dehydrogenase / 3a,7a,12a-trihydroxy-5b-cholest-24-enoyl-CoA hydratase / enoyl-CoA hydratase 2: HSD17B4 (121362562).
3. (3R,6Z,9Z,12Z,15Z,18Z,21Z)-3-Hydroxytetracosahexaenoyl-CoA => (6Z,9Z,12Z,15Z,18Z,21Z)-3-Oxotetracosahexaenoyl-CoA. (3R,6Z,9Z,12Z,15Z,18Z,21Z)-3-Hydroxytetracosahexaenoyl-CoA + NAD+ <=> (6Z,9Z,12Z,15Z,18Z,21Z)-3-Oxotetracosahexaenoyl-CoA + NADH + H+ (R07936, EC 1.1.1.-). Catalysed by (3R)-3-hydroxyacyl-CoA dehydrogenase / 3a,7a,12a-trihydroxy-5b-cholest-24-enoyl-CoA hydratase / enoyl-CoA hydratase 2: HSD17B4.
4. (6Z,9Z,12Z,15Z,18Z,21Z)-3-Oxotetracosahexaenoyl-CoA => (4Z,7Z,10Z,13Z,16Z,19Z)-Docosahexaenoyl-CoA. (4Z,7Z,10Z,13Z,16Z,19Z)-Docosahexaenoyl-CoA + Acetyl-CoA <=> CoA + (6Z,9Z,12Z,15Z,18Z,21Z)-3-Oxotetracosahexaenoyl-CoA (R07937, EC 2.3.1.16, 2.3.1.176). Catalysed by acetyl-CoA acyltransferase 1: ACAA1; sterol carrier protein 2: SCP2 (121362102).
5. New starting compound: (6Z,9Z,12Z,15Z,18Z)-Tetracosapentaenoyl-CoA => (2E,6Z,9Z,12Z,15Z,18Z)-Tetracosahexaenoyl-CoA. (6Z,9Z,12Z,15Z,18Z)-Tetracosapentaenoyl-CoA + Oxygen <=> (2E,6Z,9Z,12Z,15Z,18Z)-Tetracosahexaenoyl-CoA + Hydrogen peroxide (R07950, EC 1.3.3.6). Catalysed by acyl-CoA oxidase: ACOX1, ACOX3.
6. (2E,6Z,9Z,12Z,15Z,18Z)-Tetracosahexaenoyl-CoA => (3R,6Z,9Z,12Z,15Z,18Z)-3-Hydroxytetracosapentaenoyl-CoA. (3R,6Z,9Z,12Z,15Z,18Z)-3-Hydroxytetracosapentaenoyl-CoA <=> (2E,6Z,9Z,12Z,15Z,18Z)-Tetracosahexaenoyl-CoA + H2O (R07951, EC 4.2.1.119). Catalysed by (3R)-3-hydroxyacyl-CoA dehydrogenase / 3a,7a,12a-trihydroxy-5b-cholest-24-enoyl-CoA hydratase / enoyl-CoA hydratase 2: HSD17B4.
7. (3R,6Z,9Z,12Z,15Z,18Z)-3-Hydroxytetracosapentaenoyl-CoA => (6Z,9Z,12Z,15Z,18Z)-3-Oxotetracosapentaenoyl-CoA. (3R,6Z,9Z,12Z,15Z,18Z)-3-Hydroxytetracosapentaenoyl-CoA + NAD+ <=> (6Z,9Z,12Z,15Z,18Z)-3-Oxotetracosapentaenoyl-CoA + NADH + H+ (R07952, EC 1.1.1.-). Catalysed by (3R)-3-hydroxyacyl-CoA dehydrogenase / 3a,7a,12a-trihydroxy-5b-cholest-24-enoyl-CoA hydratase / enoyl-CoA hydratase 2: HSD17B4.
8. (6Z,9Z,12Z,15Z,18Z)-3-Oxotetracosapentaenoyl-CoA => (4Z,7Z,10Z,13Z,16Z)-Docosapentaenoyl-CoA. (4Z,7Z,10Z,13Z,16Z)-Docosapentaenoyl-CoA + Acetyl-CoA <=> CoA + (6Z,9Z,12Z,15Z,18Z)-3-Oxotetracosapentaenoyl-CoA (R07953, EC 2.3.1.16, 2.3.1.176). Catalysed by acetyl-CoA acyltransferase 1: ACAA1; sterol carrier protein 2: SCP2.

Heme biosynthesis, animals and fungi, glycine => heme (module M00868, complete in this genome):
1. Glycine <=> 5-Aminolevulinate. Succinyl-CoA + Glycine <=> 5-Aminolevulinate + CoA + CO2 (R00830, EC 2.3.1.37). Catalysed by 5-aminolevulinate synthase: ALAS1 (121351560), 121365282.
2. 5-Aminolevulinate <=> Porphobilinogen. 2 5-Aminolevulinate <=> Porphobilinogen + 2 H2O (R00036, EC 4.2.1.24). Catalysed by porphobilinogen synthase: ALAD (121357630).
3. Porphobilinogen <=> Hydroxymethylbilane. 4 Porphobilinogen + H2O <=> Hydroxymethylbilane + 4 Ammonia (R00084, EC 2.5.1.61). Catalysed by hydroxymethylbilane synthase: HMBS (121348477).
4. Hydroxymethylbilane <=> Uroporphyrinogen III. Hydroxymethylbilane <=> Uroporphyrinogen III + H2O (R03165, EC 4.2.1.75). Catalysed by uroporphyrinogen-III synthase: UROS (121350203).
5. Uroporphyrinogen III <=> Coproporphyrinogen III. Uroporphyrinogen III <=> Coproporphyrinogen III + 4 CO2 (R03197, EC 4.1.1.37). Catalysed by uroporphyrinogen decarboxylase: UROD (121362089).
6. Coproporphyrinogen III <=> Protoporphyrinogen IX. Coproporphyrinogen III + Oxygen <=> Protoporphyrinogen IX + 2 CO2 + 2 H2O (R03220, EC 1.3.3.3). Catalysed by coproporphyrinogen III oxidase: CPOX (121351737).
7. Protoporphyrinogen IX <=> Protoporphyrin. Protoporphyrinogen IX + 3 Oxygen <=> Protoporphyrin + 3 Hydrogen peroxide (R03222, EC 1.3.3.4). Catalysed by protoporphyrinogen/coproporphyrinogen III oxidase: PPOX (121361274).
8. Protoporphyrin <=> Heme. Protoporphyrin + Fe2+ <=> Heme + 2 H+ (R00310, EC 4.98.1.1). Catalysed by protoporphyrin/coproporphyrin ferrochelatase: FECH (121355721).

beta-Oxidation, peroxisome, tri/dihydroxycholestanoyl-CoA => choloyl/chenodeoxycholoyl-CoA (module M00862, complete in this genome):
1. (25S)-3alpha,7alpha,12alpha-Trihydroxy-5beta-cholestan-26-oyl-CoA <=> (24E)-3alpha,7alpha,12alpha-Trihydroxy-5beta-cholest-24-enoyl-CoA. (25S)-3alpha,7alpha,12alpha-Trihydroxy-5beta-cholestan-26-oyl-CoA + Acceptor <=> (24E)-3alpha,7alpha,12alpha-Trihydroxy-5beta-cholest-24-enoyl-CoA + Reduced acceptor (R08735, EC 1.17.99.3). Catalysed by 3alpha,7alpha,12alpha-trihydroxy-5beta-cholestanoyl-CoA 24-hydroxylase: ACOX2 (121350699).
2. (24E)-3alpha,7alpha,12alpha-Trihydroxy-5beta-cholest-24-enoyl-CoA <=> (24R,25R)-3alpha,7alpha,12alpha,24-Tetrahydroxy-5beta-cholestanoyl-CoA. (24R,25R)-3alpha,7alpha,12alpha,24-Tetrahydroxy-5beta-cholestanoyl-CoA <=> (24E)-3alpha,7alpha,12alpha-Trihydroxy-5beta-cholest-24-enoyl-CoA + H2O (R04813, EC 4.2.1.107). Catalysed by (3R)-3-hydroxyacyl-CoA dehydrogenase / 3a,7a,12a-trihydroxy-5b-cholest-24-enoyl-CoA hydratase / enoyl-CoA hydratase 2: HSD17B4.
3. (24R,25R)-3alpha,7alpha,12alpha,24-Tetrahydroxy-5beta-cholestanoyl-CoA <=> 3alpha,7alpha,12alpha-Trihydroxy-5beta-24-oxocholestanoyl-CoA. (24R,25R)-3alpha,7alpha,12alpha,24-Tetrahydroxy-5beta-cholestanoyl-CoA + NAD+ <=> 3alpha,7alpha,12alpha-Trihydroxy-5beta-24-oxocholestanoyl-CoA + NADH + H+ (R04812, EC 1.1.1.-). Catalysed by (3R)-3-hydroxyacyl-CoA dehydrogenase / 3a,7a,12a-trihydroxy-5b-cholest-24-enoyl-CoA hydratase / enoyl-CoA hydratase 2: HSD17B4.
4. 3alpha,7alpha,12alpha-Trihydroxy-5beta-24-oxocholestanoyl-CoA <=> Choloyl-CoA. Propanoyl-CoA + Choloyl-CoA <=> CoA + 3alpha,7alpha,12alpha-Trihydroxy-5beta-24-oxocholestanoyl-CoA (R03719, EC 2.3.1.176). Catalysed by sterol carrier protein 2: SCP2.
5. New starting compound: (25S)-3alpha,7alpha-Dihydroxy-5beta-cholestanoyl-CoA <=> (24E)-3alpha,7alpha-Dihydroxy-5beta-cholest-24-enoyl-CoA. (25S)-3alpha,7alpha-Dihydroxy-5beta-cholestanoyl-CoA + Acceptor <=> (24E)-3alpha,7alpha-Dihydroxy-5beta-cholest-24-enoyl-CoA + Reduced acceptor (R08740, EC 1.17.99.3). Catalysed by 3alpha,7alpha,12alpha-trihydroxy-5beta-cholestanoyl-CoA 24-hydroxylase: ACOX2.
6. (24E)-3alpha,7alpha-Dihydroxy-5beta-cholest-24-enoyl-CoA <=> (24R,25R)-3alpha,7alpha,24-Trihydroxy-5beta-cholestanoyl-CoA. (24E)-3alpha,7alpha-Dihydroxy-5beta-cholest-24-enoyl-CoA + H2O <=> (24R,25R)-3alpha,7alpha,24-Trihydroxy-5beta-cholestanoyl-CoA (R04809, EC 4.2.1.107). Catalysed by (3R)-3-hydroxyacyl-CoA dehydrogenase / 3a,7a,12a-trihydroxy-5b-cholest-24-enoyl-CoA hydratase / enoyl-CoA hydratase 2: HSD17B4.
7. (24R,25R)-3alpha,7alpha,24-Trihydroxy-5beta-cholestanoyl-CoA <=> 3alpha,7alpha-Dihydroxy-5beta-24-oxocholestanoyl-CoA. (24R,25R)-3alpha,7alpha,24-Trihydroxy-5beta-cholestanoyl-CoA + NAD+ <=> 3alpha,7alpha-Dihydroxy-5beta-24-oxocholestanoyl-CoA + NADH + H+ (R04810, EC 1.1.1.-). Catalysed by (3R)-3-hydroxyacyl-CoA dehydrogenase / 3a,7a,12a-trihydroxy-5b-cholest-24-enoyl-CoA hydratase / enoyl-CoA hydratase 2: HSD17B4.
8. 3alpha,7alpha-Dihydroxy-5beta-24-oxocholestanoyl-CoA <=> Chenodeoxycholoyl-CoA. Propanoyl-CoA + Chenodeoxycholoyl-CoA <=> CoA + 3alpha,7alpha-Dihydroxy-5beta-24-oxocholestanoyl-CoA (R04811, EC 2.3.1.176). Catalysed by sterol carrier protein 2: SCP2.

Ubiquinone biosynthesis, eukaryotes, 4-hydroxybenzoate + polyprenyl-PP => ubiquinone (module M00128, complete in this genome):
1. 4-Hydroxybenzoate + all-trans-Polyprenyl diphosphate <=> 4-Hydroxy-3-polyprenylbenzoate. all-trans-Polyprenyl diphosphate + 4-Hydroxybenzoate <=> 4-Hydroxy-3-polyprenylbenzoate + Diphosphate (R05000, EC 2.5.1.39). Catalysed by 4-hydroxybenzoate polyprenyltransferase: COQ2 (121360480).
2. 4-Hydroxy-3-polyprenylbenzoate <=> 3,4-Dihydroxy-5-polyprenylbenzoate. 4-Hydroxy-3-polyprenylbenzoate + 2 Reduced [2Fe-2S] ferredoxin + Oxygen + 2 H+ <=> 3,4-Dihydroxy-5-polyprenylbenzoate + 2 Oxidized [2Fe-2S] ferredoxin + H2O (R08770, EC 1.14.15.45). Catalysed by 4-hydroxy-3-polyprenylbenzoate 5-hydroxylase / 2-methoxy-6-polyprenylphenol 4-hydroxylase: COQ6 (121356042).
3. 3,4-Dihydroxy-5-polyprenylbenzoate <=> 3-Methoxy-4-hydroxy-5-polyprenylbenzoate. 3,4-Dihydroxy-5-polyprenylbenzoate + S-Adenosyl-L-methionine <=> 3-Methoxy-4-hydroxy-5-polyprenylbenzoate + S-Adenosyl-L-homocysteine (R08771, EC 2.1.1.114). Catalysed by polyprenyldihydroxybenzoate methyltransferase / 3-demethylubiquinol 3-O-methyltransferase: COQ3 (121359303).
4. 3-Methoxy-4-hydroxy-5-polyprenylbenzoate <=> 2-Polyprenyl-6-methoxyphenol. 3-Methoxy-4-hydroxy-5-polyprenylbenzoate <=> 2-Polyprenyl-6-methoxyphenol + CO2 (R08772, EC 4.1.1.130). Catalysed by 4-hydroxy-3-methoxy-5-polyprenylbenzoate decarboxylase: COQ4 (121357561).
5. 2-Polyprenyl-6-methoxyphenol <=> 2-Methoxy-6-all-trans-polyprenyl-1,4-benzoquinol. 2-Polyprenyl-6-methoxyphenol + 2 Reduced [2Fe-2S] ferredoxin + Oxygen + 2 H+ <=> 2-Methoxy-6-all-trans-polyprenyl-1,4-benzoquinol + 2 Oxidized [2Fe-2S] ferredoxin + H2O (R13426, EC 1.14.15.46). Catalysed by 4-hydroxy-3-polyprenylbenzoate 5-hydroxylase / 2-methoxy-6-polyprenylphenol 4-hydroxylase: COQ6.
6. 2-Methoxy-6-all-trans-polyprenyl-1,4-benzoquinol <=> 5-Methoxy-2-methyl-3-(all-trans-polyprenyl)benzene-1,4-diol. S-Adenosyl-L-methionine + 2-Methoxy-6-all-trans-polyprenyl-1,4-benzoquinol <=> S-Adenosyl-L-homocysteine + 5-Methoxy-2-methyl-3-(all-trans-polyprenyl)benzene-1,4-diol (R09737, EC 2.1.1.201). Catalysed by 2-methoxy-6-polyprenyl-1,4-benzoquinol methylase: COQ5 (121365128).
7. 5-Methoxy-2-methyl-3-(all-trans-polyprenyl)benzene-1,4-diol => 2-Polyprenyl-3-methyl-6-methoxy-1,4-benzoquinone. Reaction R13456. No gene is listed for this step.
8. 2-Polyprenyl-3-methyl-6-methoxy-1,4-benzoquinone <=> 2-Polyprenyl-3-methyl-5-hydroxy-6-methoxy-1,4-benzoquinone. 2-Polyprenyl-3-methyl-6-methoxy-1,4-benzoquinone + NADH + Oxygen <=> 2-Polyprenyl-3-methyl-5-hydroxy-6-methoxy-1,4-benzoquinone + NAD+ + H2O (R13408, EC 1.14.13.253). Catalysed by 3-demethoxyubiquinone 3-hydroxylase (NADH): COQ7 (121350946).
9. 2-Polyprenyl-3-methyl-5-hydroxy-6-methoxy-1,4-benzoquinone <=> Ubiquinone. 2-Polyprenyl-3-methyl-5-hydroxy-6-methoxy-1,4-benzoquinone + S-Adenosyl-L-methionine <=> Ubiquinone + S-Adenosyl-L-homocysteine (R08781, EC 2.1.1.64). Catalysed by polyprenyldihydroxybenzoate methyltransferase / 3-demethylubiquinol 3-O-methyltransferase: COQ3.

Tryptophan metabolism, tryptophan => kynurenine => 2-aminomuconate (module M00038, complete in this genome):
1. L-Tryptophan <=> L-Formylkynurenine. L-Tryptophan + Oxygen <=> L-Formylkynurenine (R00678, EC 1.13.11.11, 1.13.11.52). Catalysed by tryptophan 2,3-dioxygenase: TDO2 (121360368); indoleamine 2,3-dioxygenase: 121359402.
2. L-Formylkynurenine <=> L-Kynurenine. L-Formylkynurenine + H2O <=> Formate + L-Kynurenine (R01959, EC 3.5.1.9). Catalysed by arylformamidase: AFMID (121352790).
3. L-Kynurenine <=> 3-Hydroxy-L-kynurenine. L-Kynurenine + Oxygen + NADPH + H+ <=> 3-Hydroxy-L-kynurenine + NADP+ + H2O (R01960, EC 1.14.13.9). Catalysed by kynurenine 3-monooxygenase: KMO (121364434).
4. 3-Hydroxy-L-kynurenine <=> 3-Hydroxyanthranilate. 3-Hydroxy-L-kynurenine + H2O <=> 3-Hydroxyanthranilate + L-Alanine (R02668, EC 3.7.1.3). Catalysed by kynureninase: KYNU (121356596).
5. 3-Hydroxyanthranilate <=> 2-Amino-3-carboxymuconate semialdehyde. 3-Hydroxyanthranilate + Oxygen <=> 2-Amino-3-carboxymuconate semialdehyde (R02665, EC 1.13.11.6). Catalysed by 3-hydroxyanthranilate 3,4-dioxygenase: HAAO (121358721).
6. 2-Amino-3-carboxymuconate semialdehyde <=> 2-Aminomuconate semialdehyde. 2-Amino-3-carboxymuconate semialdehyde <=> 2-Aminomuconate semialdehyde + CO2 (R04323, EC 4.1.1.45). Catalysed by aminocarboxymuconate-semialdehyde decarboxylase: ACMSD (121356627).
7. 2-Aminomuconate semialdehyde <=> 2-Aminomuconate. 2-Aminomuconate semialdehyde + NAD+ + H2O <=> 2-Aminomuconate + H+ + NADH (R03889, EC 1.2.1.32). Catalysed by aminomuconate-semialdehyde dehydrogenase: ALDH8A1 (121354881).

C5 isoprenoid biosynthesis, mevalonate pathway (module M00095, complete in this genome):
1. Acetyl-CoA <=> Acetoacetyl-CoA. Reaction R00238 (ACAT2, ACAT1, ACAA2, HADHB, ACAA1), as in step 28 of module M00087.
2. Acetoacetyl-CoA + Acetyl-CoA <=> (S)-3-Hydroxy-3-methylglutaryl-CoA. (S)-3-Hydroxy-3-methylglutaryl-CoA + CoA <=> Acetyl-CoA + H2O + Acetoacetyl-CoA (R01978, EC 2.3.3.10). Catalysed by hydroxymethylglutaryl-CoA synthase: HMGCS2 (121359797), HMGCS1 (121365267).
3. (S)-3-Hydroxy-3-methylglutaryl-CoA <=> (R)-Mevalonate. (R)-Mevalonate + CoA + 2 NADP+ <=> (S)-3-Hydroxy-3-methylglutaryl-CoA + 2 NADPH + 2 H+ (R02082, EC 1.1.1.34). Catalysed by hydroxymethylglutaryl-CoA reductase (NADPH): HMGCR (121363659).
4. (R)-Mevalonate <=> (R)-5-Phosphomevalonate. ATP + (R)-Mevalonate <=> ADP + (R)-5-Phosphomevalonate (R02245, EC 2.7.1.36). Catalysed by mevalonate kinase: MVK (121365030).
5. (R)-5-Phosphomevalonate <=> (R)-5-Diphosphomevalonate. ATP + (R)-5-Phosphomevalonate <=> ADP + (R)-5-Diphosphomevalonate (R03245, EC 2.7.4.2). Catalysed by phosphomevalonate kinase: PMVK (121352180).
6. (R)-5-Diphosphomevalonate <=> Isopentenyl diphosphate. ATP + (R)-5-Diphosphomevalonate <=> ADP + Orthophosphate + Isopentenyl diphosphate + CO2 (R01121, EC 4.1.1.33). Catalysed by diphosphomevalonate decarboxylase: 121355492.
7. Isopentenyl diphosphate <=> Dimethylallyl diphosphate (R01123, EC 5.3.3.2). Catalysed by isopentenyl-diphosphate Delta-isomerase: IDI1 (121365503).

Steroid hormone biosynthesis, cholesterol => pregnenolone => progesterone (module M00107, complete in this genome):
1. Cholesterol <=> 20alpha-Hydroxycholesterol. Cholesterol + Oxygen + 2 H+ + 2 Reduced adrenal ferredoxin <=> 20alpha-Hydroxycholesterol + H2O + 2 Oxidized adrenal ferredoxin (R01454, EC 1.14.15.6). Catalysed by cholesterol monooxygenase (side-chain-cleaving): 121365512.
2. 20alpha-Hydroxycholesterol <=> 20alpha,22beta-Dihydroxycholesterol. 20alpha-Hydroxycholesterol + Oxygen + 2 Reduced adrenal ferredoxin + 2 H+ <=> 20alpha,22beta-Dihydroxycholesterol + H2O + 2 Oxidized adrenal ferredoxin (R04854, EC 1.14.15.6). Catalysed by cholesterol monooxygenase (side-chain-cleaving): 121365512.
3. From the substrate of step 1: Cholesterol <=> 22(R)-Hydroxycholesterol. Cholesterol + Oxygen + 2 Reduced adrenal ferredoxin + 2 H+ <=> 22(R)-Hydroxycholesterol + H2O + 2 Oxidized adrenal ferredoxin (R02723, EC 1.14.15.6). Catalysed by cholesterol monooxygenase (side-chain-cleaving): 121365512.
4. 22(R)-Hydroxycholesterol <=> 20alpha,22beta-Dihydroxycholesterol. 22(R)-Hydroxycholesterol + Oxygen + 2 Reduced adrenal ferredoxin + 2 H+ <=> 20alpha,22beta-Dihydroxycholesterol + H2O + 2 Oxidized adrenal ferredoxin (R04855, EC 1.14.15.6). Catalysed by cholesterol monooxygenase (side-chain-cleaving): 121365512.
5. 20alpha,22beta-Dihydroxycholesterol <=> Pregnenolone. 20alpha,22beta-Dihydroxycholesterol + Oxygen + 2 Reduced adrenal ferredoxin + 2 H+ <=> 4-Methylpentanal + Pregnenolone + 2 H2O + 2 Oxidized adrenal ferredoxin (R03933, EC 1.14.15.6). Catalysed by cholesterol monooxygenase (side-chain-cleaving): 121365512.
6. Pregnenolone <=> Progesterone. Pregnenolone + NAD+ <=> Progesterone + NADH + H+ (R02216, EC 1.1.1.145, 5.3.3.1). Catalysed by 3beta-hydroxy-Delta5-steroid dehydrogenase / steroid Delta-isomerase: 121351666.

C19/C18-Steroid hormone biosynthesis, pregnenolone => androstenedione => estrone (module M00110, complete in this genome):
1. Pregnenolone <=> 17alpha-Hydroxypregnenolone. Pregnenolone + [Reduced NADPH---hemoprotein reductase] + Oxygen <=> 17alpha-Hydroxypregnenolone + [Oxidized NADPH---hemoprotein reductase] + H2O (R03783, EC 1.14.14.19). Catalysed by steroid 17alpha-monooxygenase / 17alpha-hydroxyprogesterone deacetylase: 121350302.
2. 17alpha-Hydroxypregnenolone <=> Dehydroepiandrosterone. 17alpha-Hydroxypregnenolone + [Reduced NADPH---hemoprotein reductase] + Oxygen <=> Dehydroepiandrosterone + Acetate + [Oxidized NADPH---hemoprotein reductase] + H2O (R08517, EC 1.14.14.32). Catalysed by steroid 17alpha-monooxygenase / 17alpha-hydroxyprogesterone deacetylase: 121350302.
3. Dehydroepiandrosterone <=> Androstenedione. Dehydroepiandrosterone + NAD+ <=> Androstenedione + NADH + H+ (R01837, EC 1.1.1.145, 5.3.3.1). Catalysed by 3beta-hydroxy-Delta5-steroid dehydrogenase / steroid Delta-isomerase: 121351666.
4. Androstenedione <=> 19-Hydroxyandrost-4-ene-3,17-dione. Androstenedione + [Reduced NADPH---hemoprotein reductase] + Oxygen <=> 19-Hydroxyandrost-4-ene-3,17-dione + [Oxidized NADPH---hemoprotein reductase] + H2O (R01840, EC 1.14.14.14). Catalysed by aromatase: 121354453.
5. 19-Hydroxyandrost-4-ene-3,17-dione <=> 19-Oxoandrost-4-ene-3,17-dione. 19-Hydroxyandrost-4-ene-3,17-dione + [Reduced NADPH---hemoprotein reductase] + Oxygen <=> 19-Oxoandrost-4-ene-3,17-dione + [Oxidized NADPH---hemoprotein reductase] + 2 H2O (R04759, EC 1.14.14.14). Catalysed by aromatase: 121354453.
6. 19-Oxoandrost-4-ene-3,17-dione <=> Estrone. 19-Oxoandrost-4-ene-3,17-dione + Oxygen + [Reduced NADPH---hemoprotein reductase] <=> Estrone + Formate + [Oxidized NADPH---hemoprotein reductase] + H2O (R02351, EC 1.14.14.14). Catalysed by aromatase: 121354453.

Pyrimidine degradation, uracil => beta-alanine, thymine => 3-aminoisobutanoate (module M00046, complete in this genome):
1. Uracil <=> 5,6-Dihydrouracil. 5,6-Dihydrouracil + NADP+ <=> Uracil + NADPH + H+ (R00978, EC 1.3.1.2). Catalysed by dihydropyrimidine dehydrogenase (NADP+): DPYD (121362166).
2. 5,6-Dihydrouracil <=> 3-Ureidopropionate. 5,6-Dihydrouracil + H2O <=> 3-Ureidopropionate (R02269, EC 3.5.2.2). Catalysed by dihydropyrimidinase: DPYS (121355359).
3. 3-Ureidopropionate <=> beta-Alanine. 3-Ureidopropionate + H2O <=> beta-Alanine + CO2 + Ammonia (R00905, EC 3.5.1.6). Catalysed by beta-ureidopropionase: UPB1 (121365104).
4. New starting compound: Thymine <=> (R)-5,6-Dihydrothymine. (R)-5,6-Dihydrothymine + NADP+ <=> Thymine + NADPH + H+ (R01415, EC 1.3.1.2). Catalysed by dihydropyrimidine dehydrogenase (NADP+): DPYD.
5. (R)-5,6-Dihydrothymine <=> (R)-3-Ureidoisobutyrate. (R)-5,6-Dihydrothymine + H2O <=> (R)-3-Ureidoisobutyrate (R03055, EC 3.5.2.2). Catalysed by dihydropyrimidinase: DPYS.
6. (R)-3-Ureidoisobutyrate <=> (R)-3-Amino-2-methylpropanoate. (R)-3-Ureidoisobutyrate + H2O <=> (R)-3-Amino-2-methylpropanoate + CO2 + Ammonia (R04666, EC 3.5.1.6). Catalysed by beta-ureidopropionase: UPB1.

Tyrosine degradation, tyrosine => homogentisate (module M00044, complete in this genome):
1. L-Tyrosine <=> 3-(4-Hydroxyphenyl)pyruvate. L-Tyrosine + 2-Oxoglutarate <=> 3-(4-Hydroxyphenyl)pyruvate + L-Glutamate (R00734, EC 2.6.1.1, 2.6.1.5). Catalysed by tyrosine aminotransferase: TAT; aspartate aminotransferase, cytoplasmic: GOT1 (121350223); aspartate aminotransferase, mitochondrial: GOT2 (121348815). Alternatively: L-Tyrosine + H2O + Oxygen <=> 3-(4-Hydroxyphenyl)pyruvate + Ammonia + Hydrogen peroxide (R00729, EC 1.4.3.2). Catalysed by L-amino-acid oxidase: IL4I1 (121359413).
2. 3-(4-Hydroxyphenyl)pyruvate <=> Homogentisate. 3-(4-Hydroxyphenyl)pyruvate + Oxygen <=> Homogentisate + CO2 (R02521, EC 1.13.11.27). Catalysed by 4-hydroxyphenylpyruvate dioxygenase: HPD (121365121).
3. Homogentisate <=> 4-Maleylacetoacetate. Homogentisate + Oxygen <=> 4-Maleylacetoacetate (R02519, EC 1.13.11.5). Catalysed by homogentisate 1,2-dioxygenase: HGD (121351649).
4. 4-Maleylacetoacetate <=> 4-Fumarylacetoacetate (R03181, EC 5.2.1.2). Catalysed by maleylacetoacetate isomerase: GSTZ1 (121355951).
5. 4-Fumarylacetoacetate <=> Acetoacetate + Fumarate. Acetoacetate + Fumarate <=> 4-Fumarylacetoacetate + H2O (R01364, EC 3.7.1.2). Catalysed by fumarylacetoacetase: FAH (121354437).

Tetrahydrobiopterin biosynthesis, GTP => BH4 (module M00842, complete in this genome):
1. GTP <=> Formamidopyrimidine nucleoside triphosphate. GTP + H2O <=> Formamidopyrimidine nucleoside triphosphate (R00428, EC 3.5.4.16). Catalysed by GTP cyclohydrolase IA: GCH1 (121358667).
2. Formamidopyrimidine nucleoside triphosphate <=> 2,5-Diaminopyrimidine nucleoside triphosphate. Formamidopyrimidine nucleoside triphosphate + H2O <=> 2,5-Diaminopyrimidine nucleoside triphosphate + Formate (R05046, EC 3.5.4.16). Catalysed by GTP cyclohydrolase IA: GCH1.
3. 2,5-Diaminopyrimidine nucleoside triphosphate <=> 2,5-Diamino-6-(5'-triphosphoryl-3',4'-trihydroxy-2'-oxopentyl)-amino-4-oxopyrimidine (R05048, EC 3.5.4.16). Catalysed by GTP cyclohydrolase IA: GCH1.
4. 2,5-Diamino-6-(5'-triphosphoryl-3',4'-trihydroxy-2'-oxopentyl)-amino-4-oxopyrimidine <=> 7,8-Dihydroneopterin 3'-triphosphate. 7,8-Dihydroneopterin 3'-triphosphate + H2O <=> 2,5-Diamino-6-(5'-triphosphoryl-3',4'-trihydroxy-2'-oxopentyl)-amino-4-oxopyrimidine (R04639, EC 3.5.4.16). Catalysed by GTP cyclohydrolase IA: GCH1.
5. 7,8-Dihydroneopterin 3'-triphosphate <=> 6-Pyruvoyltetrahydropterin. 7,8-Dihydroneopterin 3'-triphosphate <=> 6-Pyruvoyltetrahydropterin + Triphosphate (R04286, EC 4.2.3.12). Catalysed by 6-pyruvoyltetrahydropterin/6-carboxytetrahydropterin synthase: PTS (121355746).
6. 6-Pyruvoyltetrahydropterin <=> Tetrahydrobiopterin. Tetrahydrobiopterin + 2 NADP+ <=> 6-Pyruvoyltetrahydropterin + 2 NADPH + 2 H+ (R08208, EC 1.1.1.153). Catalysed by sepiapterin reductase: SPR (121352050).

Pyrimidine deoxyribonucleotide biosynthesis, UDP => dTTP (module M00938, complete in this genome):
1. UDP <=> dUDP. Reaction R02018 (RRM1, RRM2B, RRM2), as in step 7 of module M00053.
2. dUDP <=> dUTP. Reaction R02331 (121350665, NME3, NME7, 121355072, 121363814, 121363890, AK9), as in step 8 of module M00053.
3. dUTP <=> dUMP. dUTP + H2O <=> dUMP + Diphosphate (R02100, EC 3.6.1.23). Catalysed by dUTP diphosphatase: DUT (121354471).
4. dUMP <=> dTMP. dUMP + 5,10-Methylenetetrahydrofolate <=> Dihydrofolate + dTMP (R02101, EC 2.1.1.45). Catalysed by thymidylate synthase: TYMS (121359040).
5. dTMP <=> dTDP. ATP + dTMP <=> ADP + dTDP (R02094, EC 2.7.4.9). Catalysed by dTMP kinase: DTYMK (121364051).
6. dTDP <=> dTTP. ATP + dTDP <=> ADP + dTTP (R02093, EC 2.7.4.6). Catalysed by nucleoside-diphosphate kinase: 121350665, NME3, NME7, 121355072, 121363814, 121363890; adenylate/nucleoside-diphosphate kinase: AK9.

C19-Steroid hormone biosynthesis, pregnenolone => testosterone => dihydrotestosterone (module M00976, complete in this genome):
1. Pregnenolone <=> 17alpha-Hydroxypregnenolone. Reaction R03783 (121350302), as in step 1 of module M00110.
2. 17alpha-Hydroxypregnenolone <=> Dehydroepiandrosterone. Reaction R08517 (121350302), as in step 2 of module M00110.
3. Dehydroepiandrosterone <=> Androstenedione. Reaction R01837 (121351666), as in step 3 of module M00110.
4. Androstenedione <=> Testosterone. Testosterone + NAD+ <=> Androstenedione + NADH + H+ (R01836, EC 1.1.1.239). Catalysed by 17beta-estradiol 17-dehydrogenase / 3alpha(17beta)-hydroxysteroid dehydrogenase (NAD+): HSD17B2 (121348933). Alternatively: Testosterone + NADP+ <=> Androstenedione + NADPH + H+ (R01838, EC 1.1.1.64). Catalysed by testosterone 17beta-dehydrogenase (NADP+): HSD17B3 (121360706).
5. Testosterone <=> Dihydrotestosterone. Dihydrotestosterone + NADP+ <=> Testosterone + NADPH + H+ (R02497, EC 1.3.1.22). Catalysed by 3-oxo-5-alpha-steroid 4-dehydrogenase 1: SRD5A1 (121358070); 3-oxo-5-alpha-steroid 4-dehydrogenase 2: SRD5A2 (121358766); 3-oxo-5-alpha-steroid 4-dehydrogenase 3 / polyprenol reductase: SRD5A3 (121348803).
